AGORA2 Streptococcus pneumoniae GA17545: Pyruvate metabolism
Organism: Streptococcus pneumoniae GA17545
15 reactions and 17 genes.

reaction | equation | compartment | EC | gene rule | PMID
acetaldehyde dehydrogenase (acetylating) | Acetaldehyde + CoA + NAD+ <=> Acetyl-CoA + H+ + NADH | cytosol | 1.2.1.10 | - | -
Acetyl-CoA:carbon-dioxide ligase (ADP-forming) | Acetyl-CoA + Carboxybiotin-carboxyl-carrier protein => Holocarboxylase (biotin covalent bound to Lys residue of apoC) + Malonyl-CoA | cytosol | 6.4.1.2 | CN08_RS05085 and CN08_RS05080 | -
phosphotransacetylase | Acetyl-CoA + phosphate <=> Acetyl phosphate + CoA | cytosol | 2.3.1.8 | CN08_RS08235 | -
acetate kinase | Acetate + ATP <=> Acetyl phosphate + ADP | cytosol | 2.7.2.1 | CN08_RS12665 | -
alcohol dehydrogenase (glycerol) | D-Glyceraldehyde + H+ + NADH <=> Glycerol + NAD+ | cytosol | 1.1.1.1 | CN08_RS11650 or CN08_RS04410 | -
Lactaldehyde Dehydrogenase | H2O + (S)-lactaldehyde + NAD+ => 2 H+ + L-lactate + NADH | cytosol | 1.2.1.22 | CN08_RS13340 | -
L-Lactate dehydrogenase, irreversible | 2 Ferricytochrome c + L-lactate => 2 Ferrocytochrome C + 2 H+ + Pyruvate | cytosol | - | CN08_RS08690 | -
pyruvate formate lyase | CoA + Pyruvate => Acetyl-CoA + Formate | cytosol | 2.3.1.54 | (CN08_RS04250 or CN08_RS05240) or (CN08_RS12250 or CN08_RS04220) | -
pyruvate oxidase | H+ + O2 + phosphate + Pyruvate => Acetyl phosphate + CO2 + Hydrogen peroxide | cytosol | 1.2.3.3 | CN08_RS06400 | -
L-Lactate dehydrogenase (ubiquinone) | L-lactate + Ubiquinone-8 => Pyruvate + Ubiquinol-8 | cytosol | 1.1.2.3 | CN08_RS08690 | -
L-Lactate dehydrogenase (menaquinone) | L-lactate + Menaquinone 8 => Menaquinol 8 + Pyruvate | cytosol | 1.1.2.3 | CN08_RS08690 | -
phosphoenolpyruvate carboxylase, reversible | H+ + Oxaloacetate + phosphate <=> CO2 + H2O + Phosphoenolpyruvate | cytosol | 4.1.1.31 | CN08_RS08080 | -
Dihydroxyacetone phosphotransferase | glycerone + Phosphoenolpyruvate => Dihydroxyacetone phosphate + Pyruvate | cytosol | 2.7.1.121 | CN08_RS08480 or CN08_RS08480 | -
Hydroxyacylglutathione Hydrolase | H2O + (R)-S-lactoylglutathionate(1-) => Reduced glutathione + H+ + D-lactate | cytosol | 3.1.2.6 | CN08_RS10695 | -
Lactoylglutathione Lyase | Reduced glutathione + methylglyoxal => (R)-S-lactoylglutathionate(1-) | cytosol | 4.4.1.5 | CN08_RS07555 | -

Genes: CN08_RS05085, CN08_RS05080, CN08_RS12665, CN08_RS11650, CN08_RS04410, CN08_RS08480, CN08_RS10695, CN08_RS13340, CN08_RS07555, CN08_RS08690, CN08_RS04250, CN08_RS05240, CN08_RS12250, CN08_RS04220, CN08_RS08080, CN08_RS08235, CN08_RS06400